One subsystem of Model Exported from COBRA Toolbox (rangel10/tesis-repo), a genome-scale metabolic model of Saccharomyces cerevisiae S288C: 14 reactions and 16 genes.

reaction | equation | compartment | EC | gene rule | PMID
Allantoinase | Allantoin + H2O <-> Allantoate + H+ | cytoplasm | 3.5.2.5 | DAL1 [YIR027C] | -
Allantoate amidinohydrolase  reversible | Allantoate + H2O <-> (-)-Ureidoglycolate + Urea | cytoplasm | 3.5.3.4 | DAL2 [YIR029W] | -
Ureidoglycolate hydrolase | H2O + 2 H+ + (-)-Ureidoglycolate <-> CO2 + Glyoxylate + 2 Ammonium | cytoplasm | 3.5.1.116, 3.5.3.19 | DAL3 [YIR032C] | -
Phosphoribosylpyrophosphate synthetase | ATP + Alpha-D-Ribose 5-phosphate <-> AMP + H+ + 5-Phospho-alpha-D-ribose 1-diphosphate | cytoplasm | 2.7.6.1 | PRS2 [YER099C] or PRS5 [YOL061W] or PRS4 [YBL068W] or PRS3 [YHL011C] or PRS1 [YKL181W] | -
ATP phosphoribosyltransferase | ATP + 5-Phospho-alpha-D-ribose 1-diphosphate -> Diphosphate + 1-(5-Phosphoribosyl)-ATP | cytoplasm | 2.4.2.17 | HIS1 [YER055C] | -
Phosphoribosyl-ATP pyrophosphatase | H2O + 1-(5-Phosphoribosyl)-ATP -> H+ + Diphosphate + 1-(5-Phosphoribosyl)-AMP | cytoplasm | 3.6.1.31 | HIS4 [YCL030C] | -
Phosphoribosyl-AMP cyclohydrolase | H2O + 1-(5-Phosphoribosyl)-AMP -> 1-(5-Phosphoribosyl)-5-[(5-phosphoribosylamino)methylideneamino]imidazole-4-carboxamide | cytoplasm | 3.5.4.19 | HIS4 [YCL030C] | -
1-(5-phosphoribosyl)-5-[(5-phosphoribosylamino)methylideneamino)imidazole-4-carboxamide isomerase | 1-(5-Phosphoribosyl)-5-[(5-phosphoribosylamino)methylideneamino]imidazole-4-carboxamide -> 5-[(5-phospho-1-deoxyribulos-1-ylamino)methylideneamino]-1-(5-phosphoribosyl)imidazole-4-carboxamide | cytoplasm | 5.3.1.16 | HIS6 [YIL020C] | -
Imidazole-glycerol-3-phosphate synthase | L-Glutamine + 5-[(5-phospho-1-deoxyribulos-1-ylamino)methylideneamino]-1-(5-phosphoribosyl)imidazole-4-carboxamide -> 5-Amino-1-(5-Phospho-D-ribosyl)imidazole-4-carboxamide + D-erythro-1-(Imidazol-4-yl)glycerol 3-phosphate + L-Glutamate + H+ | cytoplasm | 2.4.2.-, 4.1.3.-, 4.3.2. | HIS7 [YBR248C] | -
Imidazoleglycerol-phosphate dehydratase | D-erythro-1-(Imidazol-4-yl)glycerol 3-phosphate -> H2O + 3-(Imidazol-4-yl)-2-oxopropyl phosphate | cytoplasm | 4.2.1.19 | HIS3 [YOR202W] | -
Histidinol-phosphate transaminase | L-Glutamate + 3-(Imidazol-4-yl)-2-oxopropyl phosphate -> 2-Oxoglutarate + L-Histidinol phosphate | cytoplasm | 2.6.1.9 | HIS5 [YIL116W] | -
Histidinol-phosphatase | H2O + L-Histidinol phosphate -> L-Histidinol + Phosphate | cytoplasm | 3.1.3.15 | HIS2 [YFR025C] | -
Histidinol dehydrogenase | H2O + L-Histidinol + 2 Nicotinamide adenine dinucleotide -> 3 H+ + L-Histidine + 2 Nicotinamide adenine dinucleotide - reduced | cytoplasm | 1.1.1.23 | HIS4 [YCL030C] | -
HnRNP arginine N methyltransferase | S-Adenosyl-L-methionine + L-Histidine -> N pai Methyl L histidine + S-Adenosyl-L-homocysteine + H+ | cytoplasm | 2.1.1.- | HMT1 [YBR034C] | -

Genes: DAL2, DAL1, HMT1, HIS1, HIS4, HIS2, HIS5, HIS7, HIS3, HIS6, PRS2, PRS5, PRS4, PRS3, PRS1, DAL3

Subsystem: Histidine Metabolism